AGORA 1.03 Clostridium viride DSM 6836: beta-Alanine metabolism
Organism: Clostridium viride DSM 6836
4 reactions and 6 genes.

1. Aminobutyraldehyde Dehydrogenase, EC 1.2.1.-, 1.2.1.19, 1.2.1.3
   4-Aminobutanal + H2O + NAD+ -> 4-Aminobutanoate + 2 H+ + NADH  (cytosol)
   Genes: g.240353.CDS.1528 or g.240353.CDS.36

2. 4-Aminobutyraldehyde:nad[c]+ oxidoreductase
   4-Aminobutanal + H2O + NADP+ <-> 4-Aminobutanoate + 2 H+ + NADPH  (cytosol)
   Genes: g.240353.CDS.1528

3. Aspartate 1-Decarboxylase, EC 4.1.1.11, 4.1.1.15
   L-aspartate(1-) + H+ -> beta-alanine + CO2  (cytosol)
   Genes: g.240353.CDS.1731 or g.240353.CDS.193 or (g.240353.CDS.638 or g.240353.CDS.1802)

4. Beta-Aminopropion Aldehyde:NAD+ Oxidoreductase
   beta-Aminopropion aldehyde + H2O + NAD+ -> beta-alanine + 2 H+ + NADH  (cytosol)
   Genes: g.240353.CDS.1528